ecoli_k12_genome (kshitijtandon/fisabio-gapseq-workshop): ammonia assimilation cycle II
Organism: an organism or community that the file does not name
4 reactions and 2 genes.

1. glutamine synthetase, putative, EC 6.3.1.2
   NH3 + ATP + Undecaprenyl-diphospho-N-acetylmuramoyl-(N-acetylglucosamine)-L-alanyl-D-glutamyl-L-lysyl-D-alanyl-D-alanine → Phosphate + H+ + ADP + Undecaprenyl-diphospho-N-acetylmuramoyl-(N-acetylglucosamine)-L-alanyl-D-glutaminyl-L-lysyl-D-alanyl-D-alanine  (cytosol)
   Genes: NP_418306.1

2. glutamine synthetase, putative, EC 6.3.1.2
   NH3 + ATP + Undecaprenyl-diphospho-N-acetylmuramoyl--N-acetylglucosamine-L-ala-D-glu-meso-2-6-diaminopimeloyl-D-ala-D-ala → Phosphate + H+ + ADP + Undecaprenyl-diphospho-N-acetylmuramoyl-(N-acetylglucosamine)-L-alanyl-D-glutaminyl-meso-2,6-diaminopimeloyl-D-alanyl-D-alanine  (cytosol)
   Genes: NP_418306.1

3. L-Glutamate:ammonia ligase (ADP-forming), EC 6.3.1.2
   NH3 + ATP + L-Glutamate → Phosphate + H+ + ADP + L-Glutamine  (cytosol)
   Genes: NP_418306.1

4. L-Glutamate:ferredoxin oxidoreductase (transaminating), EC 1.4.7.1
   2 H+ + 2-Oxoglutarate + L-Glutamine + 2 Reducedferredoxin → 2 L-Glutamate + 2 Oxidizedferredoxin  (cytosol)
   Genes: NP_417679.2